Inositol phosphate metabolism in Rothia dentocariosa (strain ATCC 17931 / CDC X599 / XDIA)
Subsystem of Path2Models BMID000000140642, a genome-scale metabolic model of Rothia dentocariosa (strain ATCC 17931 / CDC X599 / XDIA). It holds 1 reaction and 2 genes.
The model assigns no subsystems; reactions are grouped by the KEGG pathway of their KEGG reaction, so a group may be only a fragment of its pathway. Arrows are two-way because the pipeline did not curate directions.

1. D-glyceraldehyde-3-phosphate aldose-ketose-isomerase (MNXR5115_i), EC 5.3.1.1
   glycerone phosphate <=> D-glyceraldehyde 3-phosphate  (intracellular)
   Genes: tpiA or MetaCyc_GHPW_1926_MONOMER

Genes: tpiA, MetaCyc_GHPW_1926_MONOMER